Peptidoglycan biosynthesis in an organism or community that the file does not name
Subsystem of MEint4252 (joshamilton/Hamilton_acI_2017), a genome-scale metabolic model of an organism or community that the file does not name. It holds 6 reactions and 5 genes.
The model file names no subsystems; reactions are grouped by the subsystem or pathway that their identifiers have in BiGG, VMH, KEGG or MetaCyc, so a group may be only a fragment of its pathway.

1. Undecaprenyl-diphosphate phosphohydrolase, EC 3.6.1.27
   Bactoprenyl diphosphate => Undecaprenylphosphate  (cytosol)
   Genes: MEint4252_CDS_1887

2. UDPMurAc(oyl-L-Ala-D-gamma-Glu-L-Lys-D-Ala-D-Ala):undecaprenyl-, EC 2.7.8.13
   Undecaprenylphosphate + UDP-N-acetylmuramoyl-L-alanyl-D-glutamyl-6-carboxy-L-lysyl-D-alanyl- D-alanine <=> UMP + Undecaprenyl-diphospho-N-acetylmuramoyl-L-alanyl-D-glutamyl-meso-2-6-diaminopimeloyl-D-alanyl-D-alanine  (cytosol)
   Genes: MEint4252_CDS_2096 or MEint4252_CDS_1700

3. UDPMurAc(oyl-L-Ala-D-gamma-Glu-L-Lys-D-Ala-D-Ala):undecaprenyl-, EC 2.7.8.13
   Undecaprenylphosphate + UDPMurAc(oyl-L-Ala-D-gamma-Glu-L-Lys-D-Ala-D-Ala) <=> UMP + MurAc(oyl-L-Ala-D-gamma-Glu-L-Lys-D-Ala-D-Ala)-diphospho- undecaprenol  (cytosol)
   Genes: MEint4252_CDS_2096 or MEint4252_CDS_1700

4. UDP-N-acetylglucosamine-N-acetylmuramyl-(pentapeptide)pyrophosphoryl-undecaprenol N-acetylglucosamine transferase, EC 2.4.1.227
   UDP-N-acetylglucosamine + MurAc(oyl-L-Ala-D-gamma-Glu-L-Lys-D-Ala-D-Ala)-diphospho- undecaprenol <=> UDP + Undecaprenyl-diphospho-N-acetylmuramoyl-(N-acetylglucosamine)-L-alanyl-gamma-D-glutamyl-L-lysyl-D-alanyl-D-alanine  (cytosol)
   Genes: MEint4252_CDS_2093

5. Undecaprenyl-diphospho-N-acetylmuramoyl-(N-acetylglucosamine)-, EC 6.3.5.-
   Undecaprenyl-diphospho-N-acetylmuramoyl-(N-acetylglucosamine)-L-alanyl-gamma-D-glutamyl-L-lysyl-D-alanyl-D-alanine => Undecaprenyl-diphospho-N-acetylmuramoyl-(N-acetylglucosamine)-L-alanyl-D-isoglutaminyl-L-lysyl-D-alanyl-D-alanine  (cytosol)
   Genes: MEint4252_CDS_1587

6. UDP-N-acetylglucosamine-N-acetylmuramyl-(pentapeptide)pyrophosphoryl-undecaprenol N-acetylglucosamine transferase, EC 2.4.1.227
   UDP-N-acetylglucosamine + Undecaprenyl-diphospho-N-acetylmuramoyl-L-alanyl-D-glutamyl-meso-2-6-diaminopimeloyl-D-alanyl-D-alanine <=> UDP + Undecaprenyl-diphospho-N-acetylmuramoyl--N-acetylglucosamine-L-ala-D-glu-meso-2-6-diaminopimeloyl-D-ala-D-ala  (cytosol)
   Genes: MEint4252_CDS_2093

Genes: MEint4252_CDS_1587, MEint4252_CDS_1887, MEint4252_CDS_2093, MEint4252_CDS_2096, MEint4252_CDS_1700